GCF_964084875.1_Leuconostoc_carnosum_A1b-VegA_protein_gapfilled_noO2_appliedMedium (Shinzen31/models_gapfilled): genome-scale metabolic model of an organism or community that the file does not name
File GCF_964084875.1_Leuconostoc_carnosum_A1b-VegA_protein_gapfilled_noO2_appliedMedium.xml in the GitHub repository Shinzen31/models_gapfilled.

The model has 843 reactions, 809 metabolites and 531 genes. Metabolites by compartment: cytosol 739, extracellular space 70.
The model file names no subsystems; reactions are grouped by the subsystem or pathway that their identifiers have in BiGG, VMH, KEGG or MetaCyc, so a group may be only a fragment of its pathway.

Subsystems (reactions, genes):
- Reactions with no subsystem: 211, 172
- Transport: 75, 88
- Exchange and demand reactions: 71, 0
- Purine metabolism: 59, 48
- Pyrimidine metabolism: 58, 34
- Fatty acid biosynthesis: 34, 13
- Cysteine and methionine metabolism: 17, 14
- Arginine and proline metabolism: 15, 12
- Glycolysis / Gluconeogenesis: 15, 18
- Glycine, serine and threonine metabolism: 14, 15
- Phenylalanine, tyrosine and tryptophan biosynthesis: 14, 8
- Alanine, aspartate and glutamate metabolism: 12, 15
- Histidine metabolism: 10, 10
- Nicotinate and nicotinamide metabolism: 10, 10
- Pentose phosphate pathway: 10, 15
- Lysine biosynthesis: 10, 8
- Amino sugar and nucleotide sugar metabolism: 10, 7
- Valine, leucine and isoleucine biosynthesis: 10, 7
- Pantothenate and CoA biosynthesis: 9, 8
- Terpenoid backbone biosynthesis: 9, 7
- Peptidoglycan biosynthesis: 9, 6
- One carbon pool by folate: 9, 9
- Ubiquinone and other terpenoid-quinone biosynthesis: 8, 12
- Thiamine metabolism: 7, 8
- Glycerophospholipid metabolism: 7, 5
- Folate biosynthesis: 6, 4
- biotin biosynthesis I: 6, 5
- Starch and sucrose metabolism: 5, 3
- Pyruvate metabolism: 4, 4
- Galactose metabolism: 4, 4
- Porphyrin and chlorophyll metabolism: 3, 1
- Vitamin B6 metabolism: 3, 2
- Valine, leucine and isoleucine degradation: 3, 1
- superpathway of chorismate metabolism: 3, 2
- Phenylalanine metabolism: 3, 8
- Glycerolipid metabolism: 3, 2
- D-Glutamine and D-glutamate metabolism: 3, 3
- Glutathione metabolism: 3, 4
- Nitrogen metabolism: 3, 1
- Pentose and glucuronate interconversions: 2, 2
- Streptomycin biosynthesis: 2, 2
- D-Alanine metabolism: 2, 3
- base-degraded thiamine salvage: 2, 2
- peptidoglycan biosynthesis IV (Enterococcus faecium): 2, 0
- Propanoate metabolism: 2, 3
- Tryptophan metabolism: 2, 1
- Lipoic acid metabolism: 2, 1
- Carbon fixation in photosynthetic organisms: 2, 3
- Taurine and hypotaurine metabolism: 2, 3
- Riboflavin metabolism: 2, 1
- yersiniabactin biosynthesis: 2, 0
- Biosynthesis of type II polyketide backbone: 2, 0
- citrate lyase activation: 2, 0
- Fructose and mannose metabolism: 2, 2
- Inositol phosphate metabolism: 2, 1
- sulfur oxidation II (Fe+3-dependent): 2, 0
- Glyoxylate and dicarboxylate metabolism: 2, 1
- Biotin metabolism: 2, 1
- glycerol-3-phosphate to cytochrome bo oxidase electron transfer: 1, 0
- superpathway of methylglyoxal degradation: 1, 2
- Biosynthesis of 12-, 14- and 16-membered macrolides: 1, 0
- (aminomethyl)phosphonate degradation: 1, 1
- glycerol degradation V: 1, 1
- spermine and spermidine degradation I: 1, 1
- Lysine degradation: 1, 0
- 1,3-propanediol biosynthesis (engineered): 1, 1
- Sulfur metabolism: 1, 2
- aerobic respiration I (cytochrome c): 1, 1
- glycerol degradation I: 1, 1
- enterobacterial common antigen biosynthesis: 1, 0
- Tyrosine metabolism: 1, 1
- 9-decynoate biosynthesis: 1, 2
- phenylmercury acetate degradation: 1, 1
- L-lysine degradation VII: 1, 0
- Butanoate metabolism: 1, 1
- sulfide oxidation III (persulfide dioxygenase): 1, 0
- Methane metabolism: 1, 0
- Aminoacyl-tRNA biosynthesis: 1, 1
- adenosylcobalamin biosynthesis I (anaerobic): 1, 0
- thiamine diphosphate biosynthesis I (E. coli): 1, 1
- L-lysine biosynthesis I: 1, 1
- S-adenosyl-L-methionine cycle I: 1, 1
- pyrimidine deoxyribonucleotides de novo biosynthesis II: 1, 0
- ophiobolin F biosynthesis: 1, 1
- lovastatin biosynthesis: 1, 0
- glutamate removal from folates: 1, 0
- ATP biosynthesis: 1, 8
- pentose phosphate pathway (oxidative branch) I: 1, 1
- polyphosphate metabolism: 1, 0
- Lipopolysaccharide biosynthesis: 1, 2
- pyruvate fermentation to acetate and lactate I: 1, 4
- Styrene degradation: 1, 1
- Aminobenzoate degradation: 1, 1
- poly(ribitol phosphate) wall teichoic acid biosynthesis I (B. subtilis): 1, 0
- N10-formyl-tetrahydrofolate biosynthesis: 1, 0
- heterolactic fermentation: 1, 2
- rubber biosynthesis: 1, 1
- Synthesis and degradation of ketone bodies: 1, 1